# Biosynthesis of secondary metabolites - Corynebacterium diphtheriae BH8 (part 2 of 2)
KEGG pathway cdb01110
Organism: Corynebacterium diphtheriae BH8 (Prokaryotes > Bacteria > Actinomycetota > Corynebacterium)
Projected from a reference pathway through KEGG orthologs, so not all of it need apply to this organism.

Further reactions
- Acetyl-CoA <=> Malonyl-CoA. ATP + Acetyl-CoA + HCO3- <=> ADP + Orthophosphate + Malonyl-CoA (R00742, EC 6.4.1.2). Catalysed by acetyl-CoA/propionyl-CoA/long-chain acyl-CoA carboxylase, biotin carboxylase, biotin carboxyl carrier protein: accBC (CDBH8_0607).
- Acetaldehyde <=> Acetate. Acetaldehyde + NADP+ + H2O <=> Acetate + NADPH + H+ (R00711, EC 1.2.1.-). Catalysed by aldehyde dehydrogenase: aldA (CDBH8_2076).
- Phosphoenolpyruvate + Glycerone <=> Pyruvate + Glycerone phosphate (R01012, EC 2.7.1.121). Catalysed by phosphoenolpyruvate---glycerone phosphotransferase subunit DhaK: CDBH8_2330.
- Pyruvate <=> Phosphoenolpyruvate. ATP + Pyruvate <=> ADP + Phosphoenolpyruvate (R00200, EC 2.7.1.40). Catalysed by pyruvate kinase: pyk (CDBH8_1540).
- Pyruvate <=> Acetyl-CoA. Pyruvate + CoA + NAD+ <=> Acetyl-CoA + CO2 + NADH + H+ (R00209, EC 1.2.1.104). Catalysed by pyruvate dehydrogenase E1 component: aceE (CDBH8_1661); dihydrolipoyl dehydrogenase: lpd; pyruvate dehydrogenase E2 component (dihydrolipoyllysine-residue acetyltransferase): sucB (CDBH8_1625).
- Oxaloacetate <=> Phosphoenolpyruvate. GTP + Oxaloacetate <=> GDP + Phosphoenolpyruvate + CO2 (R00431, EC 4.1.1.32). Catalysed by phosphoenolpyruvate carboxykinase (GTP): pck (CDBH8_2151).
- Oxaloacetate <=> Phosphoenolpyruvate. ITP + Oxaloacetate <=> IDP + Phosphoenolpyruvate + CO2 (R00726, EC 4.1.1.32). Catalysed by phosphoenolpyruvate carboxykinase (GTP): pck.
- L-Tyrosine <=> 3-(4-Hydroxyphenyl)pyruvate. L-Tyrosine + 2-Oxoglutarate <=> 3-(4-Hydroxyphenyl)pyruvate + L-Glutamate (R00734, EC 2.6.1.9). Catalysed by histidinol-phosphate aminotransferase: CDBH8_0180, hisC, CDBH8_1655.
- Isopentenyl diphosphate + Geranyl diphosphate <=> 2-cis,6-trans-Farnesyl diphosphate. Geranyl diphosphate + Isopentenyl diphosphate <=> 2-cis,6-trans-Farnesyl diphosphate + Diphosphate (R08528, EC 2.5.1.68). Catalysed by short-chain Z-isoprenyl diphosphate synthase: uppS1 (CDBH8_0880).
- Dimethylallyl diphosphate <=> tRNA containing 6-isopentenyladenosine. Dimethylallyl diphosphate + tRNA adenine <=> Diphosphate + tRNA containing 6-isopentenyladenosine (R01122, EC 2.5.1.75). Catalysed by tRNA dimethylallyltransferase: CDBH8_1437.
- Dimethylallyl diphosphate <=> 1-Hydroxy-2-methyl-2-butenyl 4-diphosphate. Dimethylallyl diphosphate + 2 Oxidized ferredoxin + H2O <=> 1-Hydroxy-2-methyl-2-butenyl 4-diphosphate + 2 Reduced ferredoxin + 2 H+ (R08210, EC 1.17.7.4). Catalysed by 4-hydroxy-3-methylbut-2-en-1-yl diphosphate reductase: ispH.
- 2,3-Dihydroxybenzoate <=> Enterochelin. 6 ATP + 3 2,3-Dihydroxybenzoate + 3 L-Serine <=> Enterochelin + 6 AMP + 6 Diphosphate (R07644, EC 6.3.2.14). Catalysed by enterobactin synthetase component D / holo-[acyl-carrier protein] synthase: pptA (CDBH8_1466).
- (S)-2-Acetolactate <=> (R)-Acetoin. (S)-2-Acetolactate <=> (R)-Acetoin + CO2 (R02948, EC 4.1.1.5). Catalysed by acetolactate decarboxylase: alsD (CDBH8_0959).
- L-Valine <=> 3-Methyl-2-oxobutanoic acid. L-Valine + Pyruvate <=> 3-Methyl-2-oxobutanoic acid + L-Alanine (R01215, EC 2.6.1.66). Catalysed by alanine-synthesizing transaminase: alaT (CDBH8_2117).
- 2-Oxoglutarate <=> Succinyl-CoA. 2-Oxoglutarate + CoA + NAD+ <=> Succinyl-CoA + CO2 + NADH + H+ (R08549, EC 1.2.1.105). Catalysed by dihydrolipoyl dehydrogenase: lpd; multifunctional 2-oxoglutarate metabolism enzyme: sucA (CDBH8_0972).
- L-Glutamate <=> L-Glutamyl 5-phosphate. ATP + L-Glutamate <=> ADP + L-Glutamyl 5-phosphate (R00239, EC 2.7.2.11). Catalysed by glutamate 5-kinase: proB (CDBH8_1749).
- L-Glutamate <=> N-Acetyl-L-glutamate. Acetyl-CoA + L-Glutamate <=> CoA + N-Acetyl-L-glutamate (R00259, EC 2.3.1.1). Catalysed by glutamate N-acetyltransferase / amino-acid N-acetyltransferase: argJ (CDBH8_1150); N-acetylglutamate synthase: CDBH8_2007.
- N-Acetyl-L-glutamate <=> N-Acetyl-L-glutamate 5-phosphate. ATP + N-Acetyl-L-glutamate <=> ADP + N-Acetyl-L-glutamate 5-phosphate (R02649, EC 2.7.2.8). Catalysed by acetylglutamate kinase: argB (CDBH8_1151).
- Uroporphyrinogen I <=> Coproporphyrinogen I. Uroporphyrinogen I <=> Coproporphyrinogen I + 4 CO2 (R04972, EC 4.1.1.37). Catalysed by uroporphyrinogen decarboxylase: hemE.
- Coproporphyrinogen III <=> Coproporphyrin III. Coproporphyrinogen III + 3 Oxygen <=> Coproporphyrin III + 3 Hydrogen peroxide (R04178, EC 1.3.3.15). Catalysed by protoporphyrinogen/coproporphyrinogen III oxidase: hemG.
- Protoporphyrin <=> Magnesium protoporphyrin. ATP + Protoporphyrin + Magnesium cation + H2O <=> ADP + Orthophosphate + Magnesium protoporphyrin + 2 H+ (R03877, EC 6.6.1.1). Catalysed by magnesium chelatase subunit I: chlI2 (CDBH8_1485).
- Heme <=> Heme O. Heme + H2O + trans,trans-Farnesyl diphosphate <=> Heme O + Diphosphate (R07411, EC 2.5.1.141). Catalysed by heme o synthase: ctaB (CDBH8_1278).
- Heme O <=> Heme A. Heme O + H2O + 2 Acceptor <=> Heme A + 2 Reduced acceptor (R07412, EC 1.17.99.9). Catalysed by heme a synthase: ctaA (CDBH8_1277).
- Heme <=> Biliverdin. Heme + 6 Reduced ferredoxin + 3 Oxygen + 6 H+ <=> Biliverdin + Fe2+ + CO + 6 Oxidized ferredoxin + 3 H2O (R11579, EC 1.14.15.20). Catalysed by heme oxygenase (biliverdin-producing, ferredoxin): hmuO (CDBH8_1642).
- 3-Phospho-D-glycerate <=> 3-Phospho-D-glyceroyl phosphate. ATP + 3-Phospho-D-glycerate <=> ADP + 3-Phospho-D-glyceroyl phosphate (R01512, EC 2.7.2.3). Catalysed by phosphoglycerate kinase: pgk (CDBH8_1286).
- 3-Phospho-D-glycerate <=> 3-Phosphonooxypyruvate. 3-Phospho-D-glycerate + NAD+ <=> 3-Phosphonooxypyruvate + NADH + H+ (R01513, EC 1.1.1.95). Catalysed by D-3-phosphoglycerate dehydrogenase / 2-oxoglutarate reductase: serA (CDBH8_1084).
- L-Serine <=> Pyruvate. L-Serine <=> Pyruvate + Ammonia (R00220, EC 4.3.1.17, 4.3.1.19). Catalysed by L-serine dehydratase: sdaA (CDBH8_0428), sdaB (CDBH8_1334); threonine dehydratase: ilvA (CDBH8_1566).
- L-Serine <=> O-Phospho-L-serine. O-Phospho-L-serine + H2O <=> L-Serine + Orthophosphate (R00582, EC 3.1.3.3). Catalysed by phosphoserine phosphatase: serB (CDBH8_1831).
- O-Phospho-L-serine <=> 3-Phosphonooxypyruvate. O-Phospho-L-serine + 2-Oxoglutarate <=> 3-Phosphonooxypyruvate + L-Glutamate (R04173, EC 2.6.1.52). Catalysed by phosphoserine aminotransferase: serC (CDBH8_0764).
- L-Cystathionine <=> L-Homocysteine. L-Cystathionine + H2O <=> L-Homocysteine + Ammonia + Pyruvate (R01286, EC 4.4.1.13). Catalysed by cysteine-S-conjugate beta-lyase: aecD (CDBH8_1709).
- L-Homocysteine <=> L-Methionine. 5-Methyltetrahydrofolate + L-Homocysteine <=> Tetrahydrofolate + L-Methionine (R00946, EC 2.1.1.13). Catalysed by 5-methyltetrahydrofolate--homocysteine methyltransferase: metH (CDBH8_1237).
- 2-(2'-Methylthio)ethylmalic acid <=> 3-(2'-Methylthio)ethylmalic acid (R08620, EC 4.2.1.170). Catalysed by 3-isopropylmalate/(R)-2-methylmalate dehydratase large subunit: leuC.
- 2-Oxo-5-methylthiopentanoic acid <=> Homomethionine. 2-Oxo-5-methylthiopentanoic acid + L-Amino acid <=> Homomethionine + 2-Oxo acid (R08622, EC 2.6.1.-). Catalysed by branched-chain amino acid aminotransferase: ilvE.
- D-Glycerate <=> 2-Phospho-D-glycerate. D-Glycerate + ATP <=> 2-Phospho-D-glycerate + ADP (R08572, EC 2.7.1.165). Catalysed by glycerate 2-kinase: CDBH8_1535.
- 2-Phospho-D-glycerate <=> Phosphoenolpyruvate. 2-Phospho-D-glycerate <=> Phosphoenolpyruvate + H2O (R00658, EC 4.2.1.11). Catalysed by enolase 1/2/3: eno (CDBH8_0869).
- 2-Phospho-D-glycerate <=> 3-Phospho-D-glycerate (R01518, EC 5.4.2.11). Catalysed by 2,3-bisphosphoglycerate-dependent phosphoglycerate mutase: gpmA (CDBH8_0328).
- Ammonia <=> L-Glutamine. L-Glutamine + H2O <=> L-Glutamate + Ammonia (R00256, EC 6.3.5.5). Catalysed by carbamoyl-phosphate synthase large subunit: carB; carbamoyl-phosphate synthase small subunit: carA.
- L-Proline <=> (S)-1-Pyrroline-5-carboxylate. L-Proline + NAD+ <=> (S)-1-Pyrroline-5-carboxylate + NADH + H+ (R01248, EC 1.5.1.2). Catalysed by pyrroline-5-carboxylate reductase: proC (CDBH8_0333).
- L-Proline <=> (S)-1-Pyrroline-5-carboxylate. L-Proline + NADP+ <=> (S)-1-Pyrroline-5-carboxylate + NADPH + H+ (R01251, EC 1.5.1.2). Catalysed by pyrroline-5-carboxylate reductase: proC.
- ATP + Glycerol <=> ADP + sn-Glycerol 3-phosphate (R00847, EC 2.7.1.30). Catalysed by glycerol kinase: glpK (CDBH8_2217).
- Links sn-Glycerol 3-phosphate and Glycerol. sn-Glycerol 3-phosphate + H2O <=> Glycerol + Orthophosphate (R00841, EC 3.1.3.21). Catalysed by glycerol-1-phosphatase: CDBH8_1160.
- Phosphatidate <=> CDP-diacylglycerol. CTP + Phosphatidate <=> Diphosphate + CDP-diacylglycerol (R01799, EC 2.7.7.41). Catalysed by phosphatidate cytidylyltransferase: cdsA (CDBH8_1501).
- Phosphatidate <=> 1-Acyl-sn-glycerol 3-phosphate. Phosphatidate + CoA <=> 1-Acyl-sn-glycerol 3-phosphate + Acyl-CoA (R02241, EC 2.3.1.51). Catalysed by 1-acyl-sn-glycerol-3-phosphate acyltransferase: plsC (CDBH8_1604).
- Links Triacylglycerol and 1,2-Diacyl-sn-glycerol. Triacylglycerol + CoA <=> 1,2-Diacyl-sn-glycerol + Acyl-CoA (R02251, EC 2.3.1.20). Catalysed by diacylglycerol O-acyltransferase / trehalose O-mycolyltransferase / mycolyltransferase Ag85: cmtB (CDBH8_2170).
- ADP <=> ATP. ATP + NDP <=> ADP + Nucleoside triphosphate (R00331, EC 2.7.4.6). Catalysed by nucleoside-diphosphate kinase: ndk (CDBH8_1755).
- L-Glutamate 5-semialdehyde <=> L-Glutamyl 5-phosphate. L-Glutamate 5-semialdehyde + Orthophosphate + NADP+ <=> L-Glutamyl 5-phosphate + NADPH + H+ (R03313, EC 1.2.1.41). Catalysed by glutamate-5-semialdehyde dehydrogenase: proA (CDBH8_1748).
- N-Acetyl-L-glutamate 5-semialdehyde <=> N-Acetyl-L-glutamate 5-phosphate. N-Acetyl-L-glutamate 5-semialdehyde + Orthophosphate + NADP+ <=> N-Acetyl-L-glutamate 5-phosphate + NADPH + H+ (R03443, EC 1.2.1.38). Catalysed by N-acetyl-gamma-glutamyl-phosphate reductase: argC (CDBH8_1149).
- sn-Glycerol 3-phosphate <=> Glycerone phosphate. sn-Glycerol 3-phosphate + NAD+ <=> Glycerone phosphate + NADH + H+ (R00842, EC 1.1.1.94). Catalysed by glycerol-3-phosphate dehydrogenase (NAD(P)+): gpsA (CDBH8_1113).
- sn-Glycerol 3-phosphate <=> Glycerone phosphate. sn-Glycerol 3-phosphate + NADP+ <=> Glycerone phosphate + NADPH + H+ (R00844, EC 1.1.1.94). Catalysed by glycerol-3-phosphate dehydrogenase (NAD(P)+): gpsA.
- sn-Glycerol 3-phosphate <=> Glycerone phosphate. sn-Glycerol 3-phosphate + FAD <=> Glycerone phosphate + FADH2 (R00848, EC 1.1.5.3). Catalysed by glycerol-3-phosphate dehydrogenase: glpD (CDBH8_2219).
- D-Ribulose 5-phosphate <=> D-Xylulose 5-phosphate (R01529, EC 5.1.3.1). Catalysed by ribulose-phosphate 3-epimerase: rpe (CDBH8_1297).
- 2-Polyprenyl-6-methoxy-1,4-benzoquinone <=> 2-Polyprenyl-3-methyl-6-methoxy-1,4-benzoquinone. 2-Polyprenyl-6-methoxy-1,4-benzoquinone + S-Adenosyl-L-methionine <=> 2-Polyprenyl-3-methyl-6-methoxy-1,4-benzoquinone + S-Adenosyl-L-homocysteine (R08774). Catalysed by demethylmenaquinone methyltransferase / 2-methoxy-6-polyprenyl-1,4-benzoquinol methylase: ubiE.
- D-Fructose 6-phosphate <=> D-Fructose 1,6-bisphosphate. ATP + D-Fructose 6-phosphate <=> ADP + D-Fructose 1,6-bisphosphate (R00756, EC 2.7.1.11). Catalysed by ATP-dependent phosphofructokinase / diphosphate-dependent phosphofructokinase: pfkA (CDBH8_1067).
- D-Fructose 1,6-bisphosphate <=> Glycerone phosphate + D-Glyceraldehyde 3-phosphate (R01068, EC 4.1.2.13). Catalysed by fructose-bisphosphate aldolase, class II: fda (CDBH8_2054).
- D-Glyceraldehyde 3-phosphate <=> Glycerone phosphate (R01015, EC 5.3.1.1). Catalysed by triosephosphate isomerase (TIM): tpi (CDBH8_1285).
- D-Glyceraldehyde 3-phosphate <=> 3-Phospho-D-glyceroyl phosphate. D-Glyceraldehyde 3-phosphate + Orthophosphate + NAD+ <=> 3-Phospho-D-glyceroyl phosphate + NADH + H+ (R01061, EC 1.2.1.12). Catalysed by glyceraldehyde 3-phosphate dehydrogenase (phosphorylating): gapB (CDBH8_0846), gapA (CDBH8_1287).
- D-Glyceraldehyde 3-phosphate + D-Fructose 6-phosphate <=> D-Erythrose 4-phosphate + D-Xylulose 5-phosphate. D-Fructose 6-phosphate + D-Glyceraldehyde 3-phosphate <=> D-Erythrose 4-phosphate + D-Xylulose 5-phosphate (R01067, EC 2.2.1.1). Catalysed by transketolase: tkt (CDBH8_1279).
- D-Glyceraldehyde 3-phosphate + Sedoheptulose 7-phosphate <=> D-Xylulose 5-phosphate + D-Ribose 5-phosphate. Sedoheptulose 7-phosphate + D-Glyceraldehyde 3-phosphate <=> D-Ribose 5-phosphate + D-Xylulose 5-phosphate (R01641, EC 2.2.1.1). Catalysed by transketolase: tkt.
- D-Ribose 5-phosphate <=> 5-Phospho-alpha-D-ribose 1-diphosphate. ATP + D-Ribose 5-phosphate <=> AMP + 5-Phospho-alpha-D-ribose 1-diphosphate (R01049, EC 2.7.6.1). Catalysed by ribose-phosphate pyrophosphokinase: prsA (CDBH8_0855).
- D-Ribose 5-phosphate <=> D-Ribulose 5-phosphate (R01056, EC 5.3.1.6). Catalysed by ribose 5-phosphate isomerase B: rpi (CDBH8_1768).
- D-Glyceraldehyde 3-phosphate + Sedoheptulose 7-phosphate <=> D-Erythrose 4-phosphate + D-Fructose 6-phosphate. Sedoheptulose 7-phosphate + D-Glyceraldehyde 3-phosphate <=> D-Erythrose 4-phosphate + D-Fructose 6-phosphate (R08575, EC 2.2.1.2). Catalysed by transaldolase: tal (CDBH8_1280).
- D-Fructose 6-phosphate <=> D-Fructose 1,6-bisphosphate. D-Fructose 1,6-bisphosphate + H2O <=> D-Fructose 6-phosphate + Orthophosphate (R00762, EC 3.1.3.11). Catalysed by fructose-1,6-bisphosphatase II: fbp (CDBH8_0889).
- D-Fructose 6-phosphate <=> D-Fructose 1,6-bisphosphate. Diphosphate + D-Fructose 6-phosphate <=> Orthophosphate + D-Fructose 1,6-bisphosphate (R00764, EC 2.7.1.90). Catalysed by ATP-dependent phosphofructokinase / diphosphate-dependent phosphofructokinase: pfkA.
- 2-Oxoadipate <=> Glutaryl-CoA. 2-Oxoadipate + CoA + NAD+ <=> Glutaryl-CoA + CO2 + NADH + H+ (R01933, EC 1.2.1.-). Catalysed by dihydrolipoyl dehydrogenase: lpd.
- Indole <=> L-Tryptophan. L-Serine + Indole <=> L-Tryptophan + H2O (R00674, EC 4.2.1.20). Catalysed by tryptophan synthase alpha chain: trpA; tryptophan synthase beta chain: trpB1, trpB2.
- Propanoyl-CoA <=> (S)-Methylmalonyl-CoA. ATP + Propanoyl-CoA + HCO3- <=> ADP + Orthophosphate + (S)-Methylmalonyl-CoA (R01859, EC 6.4.1.3). Catalysed by acetyl-CoA/propionyl-CoA/long-chain acyl-CoA carboxylase, biotin carboxylase, biotin carboxyl carrier protein: accBC; propionyl-CoA/long-chain acyl-CoA carboxylase carboxyl transferase subunit: accD1 (CDBH8_0619), pccB1 (CDBH8_0622); acyl-CoA carboxylase epsilon subunit: CDBH8_0618.
- Prephenate <=> 3-(4-Hydroxyphenyl)pyruvate. Prephenate + NAD+ <=> 3-(4-Hydroxyphenyl)pyruvate + CO2 + NADH + H+ (R01728, EC 1.3.1.12). Catalysed by prephenate dehydrogenase: tyrA (CDBH8_0197).
- Isocitrate <=> Oxalosuccinate. Isocitrate + NADP+ <=> Oxalosuccinate + NADPH + H+ (R01899, EC 1.1.1.42). Catalysed by isocitrate dehydrogenase: icd (CDBH8_0589).
- Oxalosuccinate <=> 2-Oxoglutarate. Oxalosuccinate <=> 2-Oxoglutarate + CO2 (R00268, EC 1.1.1.42). Catalysed by isocitrate dehydrogenase: icd.
- (S)-Malate <=> Oxaloacetate. (S)-Malate + Quinone <=> Oxaloacetate + Hydroquinone (R00361, EC 1.1.5.4). Catalysed by malate dehydrogenase (quinone): mqo (CDBH8_1489).
- (S)-Malate <=> Fumarate. (S)-Malate <=> Fumarate + H2O (R01082, EC 4.2.1.2). Catalysed by fumarate hydratase, class II: fum (CDBH8_0888).
- D-Glucose 1-phosphate <=> alpha-D-Glucose 6-phosphate (R00959, EC 5.4.2.2). Catalysed by phosphoglucomutase: pgm (CDBH8_1846).
- alpha-D-Glucose 6-phosphate <=> beta-D-Glucose 6-phosphate (R02739, EC 5.1.3.15, 5.3.1.9). Catalysed by glucose-6-phosphate 1-epimerase: CDBH8_2340; glucose-6-phosphate isomerase: pgi (CDBH8_0789).
- beta-D-Glucose 6-phosphate <=> D-Glucono-1,5-lactone 6-phosphate. beta-D-Glucose 6-phosphate + NADP+ <=> D-Glucono-1,5-lactone 6-phosphate + NADPH + H+ (R02736, EC 1.1.1.363, 1.1.1.49). Catalysed by glucose-6-phosphate 1-dehydrogenase: zwf (CDBH8_1281).
- D-Glucono-1,5-lactone 6-phosphate <=> 6-Phospho-D-gluconate. D-Glucono-1,5-lactone 6-phosphate + H2O <=> 6-Phospho-D-gluconate (R02035, EC 3.1.1.31). Catalysed by 6-phosphogluconolactonase: pgl (CDBH8_1283).
- 6-Phospho-D-gluconate <=> D-Ribulose 5-phosphate. 6-Phospho-D-gluconate + NADP+ <=> D-Ribulose 5-phosphate + CO2 + NADPH + H+ (R01528, EC 1.1.1.44). Catalysed by 6-phosphogluconate dehydrogenase: gnd (CDBH8_1194).
- 6-Phospho-D-gluconate <=> D-Ribulose 5-phosphate. 6-Phospho-D-gluconate + NAD+ <=> D-Ribulose 5-phosphate + CO2 + NADH + H+ (R10221, EC 1.1.1.343). Catalysed by 6-phosphogluconate dehydrogenase: gnd.
- beta-D-Glucose 6-phosphate <=> D-Glucono-1,5-lactone 6-phosphate. beta-D-Glucose 6-phosphate + NAD+ <=> D-Glucono-1,5-lactone 6-phosphate + NADH + H+ (R10907, EC 1.1.1.363). Catalysed by glucose-6-phosphate 1-dehydrogenase: zwf.
- alpha-D-Glucose 6-phosphate <=> beta-D-Fructose 6-phosphate (R02740, EC 5.3.1.9). Catalysed by glucose-6-phosphate isomerase: pgi.
- alpha-D-Glucose 6-phosphate <=> D-Fructose 6-phosphate (R13199, EC 5.3.1.9). Catalysed by glucose-6-phosphate isomerase: pgi.
- D-Glucose 1-phosphate <=> D-Glucose 6-phosphate (R08639, EC 5.4.2.2). Catalysed by phosphoglucomutase: pgm.
- D-Glucose 6-phosphate <=> D-Glucose. ATP + D-Glucose <=> ADP + D-Glucose 6-phosphate (R00299, EC 2.7.1.2). Catalysed by glucokinase: CDBH8_0471, glk (CDBH8_1605).
- D-Gluconic acid <=> 6-Phospho-D-gluconate. ATP + D-Gluconic acid <=> ADP + 6-Phospho-D-gluconate (R01737, EC 2.7.1.12). Catalysed by gluconokinase: gntK (CDBH8_0206).
- D-Glucose 6-phosphate <=> D-Fructose 6-phosphate (R00771, EC 5.3.1.9). Catalysed by glucose-6-phosphate isomerase: pgi.
- D-Glucose 6-phosphate <=> 1D-myo-Inositol 3-phosphate (R07324, EC 5.5.1.4). Catalysed by myo-inositol-1-phosphate synthase: CDBH8_0119.
- 1D-myo-Inositol 3-phosphate <=> myo-Inositol. 1D-myo-Inositol 3-phosphate + H2O <=> myo-Inositol + Orthophosphate (R01187, EC 3.1.3.25). Catalysed by myo-inositol-1(or 4)-monophosphatase: suhB (CDBH8_1398), impA (CDBH8_1546).
- Starch <=> D-Glucose 1-phosphate. Starch + Orthophosphate <=> Amylose + D-Glucose 1-phosphate (R02111, EC 2.4.1.1). Catalysed by glycogen phosphorylase: glgP (CDBH8_1539); 4-alpha-glucanotransferase: malQ (CDBH8_1698); pullulanase: CDBH8_0854.
- L-Homoserine <=> O-Succinyl-L-homoserine. Succinyl-CoA + L-Homoserine <=> CoA + O-Succinyl-L-homoserine (R01777, EC 2.3.1.46). Catalysed by homoserine O-acetyltransferase/O-succinyltransferase: metX (CDBH8_0579).
- Succinate <=> Fumarate. Quinone + Succinate <=> Hydroquinone + Fumarate (R02164, EC 1.3.5.1). Catalysed by succinate dehydrogenase flavoprotein subunit: sdhA (CDBH8_0311); succinate dehydrogenase iron-sulfur subunit: sdhC (CDBH8_0312); succinate dehydrogenase cytochrome b subunit: sdhB (CDBH8_0310).
- Succinate <=> Succinyl-CoA. Succinyl-CoA + Acetate <=> Acetyl-CoA + Succinate (R10343, EC 2.8.3.18). Catalysed by succinyl-CoA:acetate CoA-transferase: cat1 (CDBH8_1878).
- L-Threonine <=> 2-Oxobutanoate. L-Threonine <=> 2-Oxobutanoate + Ammonia (R00996, EC 4.3.1.19). Catalysed by threonine dehydratase: ilvA.
- Fe-coproporphyrin III <=> Coproporphyrin III. Fe-coproporphyrin III + 2 H+ <=> Coproporphyrin III + Fe2+ (R11329, EC 4.99.1.9). Catalysed by protoporphyrin/coproporphyrin ferrochelatase: hemH.
- Aminofructose 6-phosphate <=> Iminoerythrose 4-phosphate. Aminofructose 6-phosphate + D-Ribose 5-phosphate <=> Iminoerythrose 4-phosphate + Sedoheptulose 7-phosphate (R06590, EC 2.2.1.1). Catalysed by transketolase: tkt.
- AMP <=> ADP. ATP + AMP <=> 2 ADP (R00127, EC 2.7.4.3). Catalysed by adenylate kinase: adk (CDBH8_0493).
- IMP <=> 1-(5'-Phosphoribosyl)-5-formamido-4-imidazolecarboxamide. IMP + H2O <=> 1-(5'-Phosphoribosyl)-5-formamido-4-imidazolecarboxamide (R01127, EC 3.5.4.10). Catalysed by phosphoribosylaminoimidazolecarboxamide formyltransferase / IMP cyclohydrolase: purH (CDBH8_0796).
- IMP <=> Xanthosine 5'-phosphate. IMP + NAD+ + H2O <=> Xanthosine 5'-phosphate + NADH + H+ (R01130, EC 1.1.1.205). Catalysed by IMP dehydrogenase: guaB (CDBH8_0533), CDBH8_0534.
- Xanthosine 5'-phosphate <=> Xanthine. Xanthosine 5'-phosphate + Diphosphate <=> Xanthine + 5-Phospho-alpha-D-ribose 1-diphosphate (R02142, EC 2.4.2.8). Catalysed by hypoxanthine phosphoribosyltransferase: hpt (CDBH8_1969).
- Xanthosine 5'-phosphate <=> Xanthosine. Xanthosine 5'-phosphate + H2O <=> Xanthosine + Orthophosphate (R02719, EC 3.1.3.5). Catalysed by 5'-nucleotidase: CDBH8_1667.
- Xanthosine <=> Xanthine. Xanthosine + H2O <=> Xanthine + D-Ribose (R02143, EC 3.2.2.1). Catalysed by purine nucleosidase: CDBH8_2336.
- Xanthosine <=> Xanthine. Xanthosine + Orthophosphate <=> Xanthine + alpha-D-Ribose 1-phosphate (R02297, EC 2.4.2.1). Catalysed by purine-nucleoside phosphorylase: deoD (CDBH8_0223).
- L-Asparagine <=> L-Aspartate. L-Asparagine + H2O <=> L-Aspartate + Ammonia (R00485, EC 3.5.1.1). Catalysed by L-asparaginase: CDBH8_0429, ansA (CDBH8_1574).
- L-Asparagine <=> L-Aspartate. ATP + L-Aspartate + L-Glutamine + H2O <=> AMP + Diphosphate + L-Asparagine + L-Glutamate (R00578, EC 6.3.5.4). Catalysed by asparagine synthase (glutamine-hydrolysing): ltsA (CDBH8_1616).
- (S)-Lactate <=> Pyruvate. (S)-Lactate + NAD+ <=> Pyruvate + NADH + H+ (R00703, EC 1.1.1.27). Catalysed by L-lactate dehydrogenase: ldh1 (CDBH8_0365), CDBH8_2238.
- Ethanol <=> Acetaldehyde. Ethanol + NAD+ <=> Acetaldehyde + NADH + H+ (R00754, EC 1.1.1.1). Catalysed by alcohol dehydrogenase, propanol-preferring: adhA (CDBH8_2075).
- 5-Phosphoribosylamine <=> 5-Phospho-alpha-D-ribose 1-diphosphate. 5-Phosphoribosylamine + Diphosphate + L-Glutamate <=> L-Glutamine + 5-Phospho-alpha-D-ribose 1-diphosphate + H2O (R01072, EC 2.4.2.14). Catalysed by amidophosphoribosyltransferase: purF (CDBH8_1891).
- L-Leucine <=> 4-Methyl-2-oxopentanoate. L-Leucine + 2-Oxoglutarate <=> 4-Methyl-2-oxopentanoate + L-Glutamate (R01090, EC 2.6.1.42). Catalysed by branched-chain amino acid aminotransferase: ilvE.
- alpha-D-Glucose <=> beta-D-Glucose (R01602, EC 5.1.3.3). Catalysed by aldose 1-epimerase: CDBH8_0983.
- beta-D-Glucose <=> beta-D-Glucose 6-phosphate. ATP + beta-D-Glucose <=> ADP + beta-D-Glucose 6-phosphate (R01600, EC 2.7.1.2). Catalysed by glucokinase: CDBH8_0471, glk.
- beta-D-Glucose <=> beta-D-Glucose 6-phosphate. Polyphosphate + beta-D-Glucose <=> Polyphosphate + beta-D-Glucose 6-phosphate (R02187, EC 2.7.1.63). Catalysed by polyphosphate glucokinase: ppgK (CDBH8_1399).
- Apo-[acyl-carrier protein] <=> Acyl-carrier protein. CoA + Apo-[acyl-carrier protein] <=> Adenosine 3',5'-bisphosphate + Acyl-carrier protein (R01625, EC 2.7.8.7). Catalysed by holo-[acyl-carrier protein] synthase: acpS (CDBH8_1813); enterobactin synthetase component D / holo-[acyl-carrier protein] synthase: pptA.
- alpha-D-Glucose <=> alpha-D-Glucose 6-phosphate. ATP + alpha-D-Glucose <=> ADP + alpha-D-Glucose 6-phosphate (R01786, EC 2.7.1.2). Catalysed by glucokinase: CDBH8_0471, glk.
- alpha-D-Glucose <=> alpha-D-Glucose 6-phosphate. Polyphosphate + alpha-D-Glucose <=> Polyphosphate + alpha-D-Glucose 6-phosphate (R02189, EC 2.7.1.63). Catalysed by polyphosphate glucokinase: ppgK.
- N-Acetylornithine <=> N-Acetyl-L-glutamate 5-semialdehyde. N-Acetylornithine + 2-Oxoglutarate <=> N-Acetyl-L-glutamate 5-semialdehyde + L-Glutamate (R02283, EC 2.6.1.11). Catalysed by acetylornithine/N-succinyldiaminopimelate aminotransferase: argD (CDBH8_1152).
- (R,R)-Butane-2,3-diol <=> (R)-Acetoin. (R,R)-Butane-2,3-diol + NAD+ <=> (R)-Acetoin + NADH + H+ (R02946, EC 1.1.1.4). Catalysed by (R,R)-butanediol dehydrogenase / meso-butanediol dehydrogenase / diacetyl reductase: CDBH8_2116.
- 5-Phosphoribosylamine <=> 5'-Phosphoribosylglycinamide. ATP + 5-Phosphoribosylamine + Glycine <=> ADP + Orthophosphate + 5'-Phosphoribosylglycinamide (R04144, EC 6.3.4.13). Catalysed by phosphoribosylamine---glycine ligase: purD (CDBH8_1907).
- 5'-Phosphoribosylglycinamide <=> 5'-Phosphoribosyl-N-formylglycinamide. 10-Formyltetrahydrofolate + 5'-Phosphoribosylglycinamide <=> Tetrahydrofolate + 5'-Phosphoribosyl-N-formylglycinamide (R04325, EC 2.1.2.2). Catalysed by phosphoribosylglycinamide formyltransferase 1: purN (CDBH8_0795).
- 5'-Phosphoribosyl-N-formylglycinamide <=> 2-(Formamido)-N1-(5'-phosphoribosyl)acetamidine. ATP + 5'-Phosphoribosyl-N-formylglycinamide + L-Glutamine + H2O <=> ADP + Orthophosphate + 2-(Formamido)-N1-(5'-phosphoribosyl)acetamidine + L-Glutamate (R04463, EC 6.3.5.3). Catalysed by phosphoribosylformylglycinamidine synthase: purL (CDBH8_2099).
- 2-(Formamido)-N1-(5'-phosphoribosyl)acetamidine <=> Aminoimidazole ribotide. ATP + 2-(Formamido)-N1-(5'-phosphoribosyl)acetamidine <=> ADP + Orthophosphate + Aminoimidazole ribotide (R04208, EC 6.3.3.1). Catalysed by phosphoribosylformylglycinamidine cyclo-ligase: purM (CDBH8_1890).
- Aminoimidazole ribotide <=> 5-Carboxyamino-1-(5-phospho-D-ribosyl)imidazole. ATP + Aminoimidazole ribotide + HCO3- <=> ADP + Orthophosphate + 5-Carboxyamino-1-(5-phospho-D-ribosyl)imidazole (R07404, EC 6.3.4.18). Catalysed by 5-(carboxyamino)imidazole ribonucleotide synthase: purK (CDBH8_0625).
- 5-Carboxyamino-1-(5-phospho-D-ribosyl)imidazole <=> 1-(5-Phospho-D-ribosyl)-5-amino-4-imidazolecarboxylate (R07405, EC 5.4.99.18). Catalysed by 5-(carboxyamino)imidazole ribonucleotide mutase: purE (CDBH8_0626).
- 1-(5-Phospho-D-ribosyl)-5-amino-4-imidazolecarboxylate <=> 1-(5'-Phosphoribosyl)-5-amino-4-(N-succinocarboxamide)-imidazole. ATP + 1-(5-Phospho-D-ribosyl)-5-amino-4-imidazolecarboxylate + L-Aspartate <=> ADP + Orthophosphate + 1-(5'-Phosphoribosyl)-5-amino-4-(N-succinocarboxamide)-imidazole (R04591, EC 6.3.2.6). Catalysed by phosphoribosylaminoimidazole-succinocarboxamide synthase: purC (CDBH8_1902).
- 1-(5'-Phosphoribosyl)-5-amino-4-(N-succinocarboxamide)-imidazole <=> 1-(5'-Phosphoribosyl)-5-amino-4-imidazolecarboxamide. 1-(5'-Phosphoribosyl)-5-amino-4-(N-succinocarboxamide)-imidazole <=> Fumarate + 1-(5'-Phosphoribosyl)-5-amino-4-imidazolecarboxamide (R04559, EC 4.3.2.2). Catalysed by adenylosuccinate lyase: purB (CDBH8_1903).
- 1-(5'-Phosphoribosyl)-5-amino-4-imidazolecarboxamide <=> 1-(5'-Phosphoribosyl)-5-formamido-4-imidazolecarboxamide. 10-Formyltetrahydrofolate + 1-(5'-Phosphoribosyl)-5-amino-4-imidazolecarboxamide <=> Tetrahydrofolate + 1-(5'-Phosphoribosyl)-5-formamido-4-imidazolecarboxamide (R04560, EC 2.1.2.3). Catalysed by phosphoribosylaminoimidazolecarboxamide formyltransferase / IMP cyclohydrolase: purH.
- 5'-Phosphoribosylglycinamide <=> 5'-Phosphoribosyl-N-formylglycinamide. Formate + ATP + 5'-Phosphoribosylglycinamide <=> ADP + Orthophosphate + 5'-Phosphoribosyl-N-formylglycinamide (R06974, EC 6.3.1.21). Catalysed by phosphoribosylglycinamide formyltransferase 2: purT (CDBH8_2019).
- 2-Octaprenyl-6-methoxy-1,4-benzoquinone <=> 2-Octaprenyl-3-methyl-6-methoxy-1,4-benzoquinone. 2-Octaprenyl-6-methoxy-1,4-benzoquinone + S-Adenosyl-L-methionine <=> 2-Octaprenyl-3-methyl-6-methoxy-1,4-benzoquinone + S-Adenosyl-L-homocysteine (R04990). Catalysed by demethylmenaquinone methyltransferase / 2-methoxy-6-polyprenyl-1,4-benzoquinol methylase: ubiE.
- meso-2,3-Butanediol <=> (S)-Acetoin. meso-2,3-Butanediol + NAD+ <=> (S)-Acetoin + NADH + H+ (R10504, EC 1.1.1.-). Catalysed by (R,R)-butanediol dehydrogenase / meso-butanediol dehydrogenase / diacetyl reductase: CDBH8_2116.
- Very-long-chain acyl-CoA <=> Very-long-chain alpha-carboxyacyl-CoA. ATP + Very-long-chain acyl-CoA + HCO3- <=> ADP + Orthophosphate + Very-long-chain alpha-carboxyacyl-CoA (R13256, EC 6.4.1.-). Catalysed by acetyl-CoA/propionyl-CoA/long-chain acyl-CoA carboxylase, biotin carboxylase, biotin carboxyl carrier protein: accBC; long-chain acyl-CoA carboxylase carboxyl transferase subunit: pccB2 (CDBH8_2162); propionyl-CoA/long-chain acyl-CoA carboxylase carboxyl transferase subunit: accD1, pccB1; acyl-CoA carboxylase epsilon subunit: CDBH8_0618.
- Meromycolic acid <=> Meromycoloyl-[acp Pks13]. ATP + Meromycolic acid + Acyl-carrier protein <=> AMP + Diphosphate + Meromycoloyl-[acp Pks13] (R13274, EC 6.2.1.-). Catalysed by fatty acyl-AMP ligase FadD32: fadD1 (CDBH8_2165).
- Trehalose mycolic-beta-ketoester <=> Trehalose monomycolate. Trehalose monomycolate + NADP+ <=> Trehalose mycolic-beta-ketoester + NADPH + H+ (R13276). Catalysed by mycolic acid reductase: cmrA (CDBH8_1784).
- Trehalose monomycolate <=> Trehalose dimycolate + alpha,alpha-Trehalose. 2 Trehalose monomycolate <=> alpha,alpha-Trehalose + Trehalose dimycolate (R13277, EC 2.3.1.122). Catalysed by diacylglycerol O-acyltransferase / trehalose O-mycolyltransferase / mycolyltransferase Ag85: cmtB.
- Links Sinigrin and Sinigrin-6-phosphate. Sinigrin + Protein N(pi)-phospho-L-histidine <=> Sinigrin-6-phosphate + Protein histidine (R13791, EC 2.7.1.-). Catalysed by beta-glucoside PTS system EIICBA component: ptsG (CDBH8_1133).
- UDP-glucose <=> D-Glucose 1-phosphate. UTP + D-Glucose 1-phosphate <=> Diphosphate + UDP-glucose (R00289, EC 2.7.7.9). Catalysed by UTP--glucose-1-phosphate uridylyltransferase: galU (CDBH8_0820).
- D-Fructose <=> D-Fructose 6-phosphate. ATP + D-Fructose <=> ADP + D-Fructose 6-phosphate (R00760, EC 2.7.1.4). Catalysed by fructokinase: CDBH8_2202.
- Sucrose <=> D-Fructose. Sucrose + H2O <=> D-Fructose + D-Glucose (R00801, EC 3.2.1.20, 3.2.1.26). Catalysed by alpha-glucosidase: CDBH8_0484; beta-fructofuranosidase: CDBH8_0958, scrB (CDBH8_2203).
- UDP-glucose <=> alpha,alpha'-Trehalose 6-phosphate. UDP-glucose + alpha-D-Glucose 6-phosphate <=> UDP + alpha,alpha'-Trehalose 6-phosphate (R02737, EC 2.4.1.15). Catalysed by trehalose 6-phosphate synthase: otsA (CDBH8_1920).
- alpha,alpha'-Trehalose 6-phosphate <=> alpha,alpha-Trehalose. alpha,alpha'-Trehalose 6-phosphate + H2O <=> alpha,alpha-Trehalose + Orthophosphate (R02778, EC 3.1.3.12). Catalysed by trehalose 6-phosphate phosphatase: otsB (CDBH8_1922).
- Enzyme N6-(dihydrolipoyl)lysine + NAD+ <=> Enzyme N6-(lipoyl)lysine + NADH + H+ (R07618, EC 1.8.1.4). Catalysed by dihydrolipoyl dehydrogenase: lpd.

Other genes on the map
- pks13 (CDBH8_2164): polyketide synthase involved in mycolic acid biosynthesis [K12437]

Modules complete in this genome
- Valine/isoleucine biosynthesis, pyruvate => valine / 2-oxobutanoate => isoleucine (M00019)
- Cysteine biosynthesis, serine => cysteine (M00021)
- Shikimate pathway, phosphoenolpyruvate + erythrose-4P => chorismate (M00022)
- Tryptophan biosynthesis, chorismate => tryptophan (M00023)
- C10-C20 isoprenoid biosynthesis, bacteria (M00364)
- C10-C20 isoprenoid biosynthesis, archaea (M00365)
- Histidine biosynthesis, PRPP => histidine (M00026)
- Threonine biosynthesis, aspartate => homoserine => threonine (M00018)
- C5 isoprenoid biosynthesis, non-mevalonate pathway (M00096)
- Leucine biosynthesis, 2-oxoisovalerate => 2-oxoisocaproate (M00432)
- dTDP-L-Rha biosynthesis, Glc-1P => dTDP-L-Rha (M00793)
